Model Exported from COBRA Toolbox (jensenlab/BacterAI): Pyrimidine metabolism
Organism: an organism or community that the file does not name
45 reactions and 30 genes.
The model file names no subsystems; reactions are grouped by the subsystem or pathway that their identifiers have in BiGG, VMH, KEGG or MetaCyc, so a group may be only a fragment of its pathway.

1. ATP:CMP phosphotransferase (R00512), EC 2.7.4.25
   ATP + CMP + H+ -> ADP + CDP  (cytosol)
   Genes: SGO_1031

2. 2'-Deoxycytidine diphosphate:oxidized-thioredoxin 2'-oxidoreductase (R02024), EC 1.17.4.1
   CDP + Reduced thioredoxin -> H2O + Oxidized thioredoxin + dCDP  (cytosol)
   Genes: SGO_1558 and SGO_1559

3. TRDR (R02016), EC 1.8.1.9
   NADPH + H+ + Oxidized thioredoxin -> NADP + Reduced thioredoxin  (cytosol)
   Genes: SGO_0581

4. 2'-Deoxyuridine 5'-diphosphate:oxidized-thioredoxin (R02018), EC 1.17.4.1
   UDP + Reduced thioredoxin -> H2O + Oxidized thioredoxin + dUDP  (cytosol)
   Genes: SGO_1558 and SGO_1559

5. UTP:ammonia ligase(ADP-forming) (R00573), EC 6.3.4.2
   H2O + ATP + L-Glutamine + UTP -> ADP + Phosphate + L-Glutamate + CTP + 2 H+  (cytosol)
   Genes: SGO_1748

6. Carbon-dioxide:L-glutamine amido-ligase (ADP-forming, (R00575), EC 6.3.5.5
   H2O + 2 ATP + L-Glutamine + H2CO3 -> 2 ADP + Phosphate + L-Glutamate + 2 H+ + Carbamoylphosphate  (cytosol)
   Genes: SGO_1103 and SGO_1104

7. Carbamoyl-phosphate:L-aspartate carbamoyltransferase (R01397), EC 2.1.3.2
   L-Aspartate + Carbamoylphosphate -> Phosphate + H+ + N-Carbamoyl-L-aspartate  (cytosol)
   Genes: SGO_1109

8. (S)-Dihydroorotate amidohydrolase (R01993), EC 3.5.2.3
   H+ + N-Carbamoyl-L-aspartate <-> H2O + S-Dihydroorotate  (cytosol)
   Genes: SGO_1248

9. (S)-Dihydroorotate:(acceptor) oxidoreductase (R01869), EC 1.3.1.14
   NAD + S-Dihydroorotate -> NADH + H+ + Orotate  (cytosol)
   Genes: SGO_1255 and SGO_1256

10. Orotidine-5'-phosphate:pyrophosphate phosphoribosyltransferase (R01870), EC 2.4.2.10
   PRPP + Orotate -> PPi + H+ + Orotidylic acid  (cytosol)
   Genes: SGO_1253

11. Orotidine-5'-phosphate carboxy-lyase (R00965), EC 4.1.1.23
   H+ + Orotidylic acid -> CO2 + UMP  (cytosol)
   Genes: SGO_1254

12. ATP:nucleoside-phosphate phosphotransferase (R00158), EC 2.7.4.22
   ATP + H+ + UMP -> ADP + UDP  (cytosol)
   Genes: SGO_1452

13. Uridine 5'-monophosphate phosphohydrolase (R00963), EC 3.1.3.5
   H2O + UMP -> Phosphate + Uridine  (cytosol)
   Genes: SGO_0096 or SGO_1247

14. ATP:uridine 5'-phosphotransferase (R00964), EC 2.7.1.48
   ATP + Uridine -> ADP + H+ + UMP  (cytosol)
   Genes: SGO_0951

15. UTP:uridine 5'-phosphotransferase (R00967), EC 2.7.1.48
   UTP + Uridine -> UDP + H+ + UMP  (cytosol)
   Genes: SGO_0951

16. GTP:uridine 5'-phosphotransferase (R00968), EC 2.7.1.48
   GTP + Uridine -> GDP + H+ + UMP  (cytosol)
   Genes: SGO_0951

17. dATP:uridine 5'-phosphotransferase (R01549), EC 2.7.1.48
   dATP + Uridine -> H+ + UMP + dADP  (cytosol)
   Genes: SGO_0951

18. dGTP:uridine 5'-phosphotransferase (R01880), EC 2.7.1.48
   dGTP + Uridine -> H+ + UMP + dGDP  (cytosol)
   Genes: SGO_0951

19. dTTP:uridine 5'-phosphotransferase (R02097), EC 2.7.1.48
   Uridine + TTP -> H+ + UMP + dTDP  (cytosol)
   Genes: SGO_0951

20. Uridine:orthophosphate ribosyltransferase (R01876), EC 2.4.2.2
   Phosphate + Uridine <-> Uracil + Ribose 1-phosphate  (cytosol)
   Genes: SGO_1079

21. UMP:pyrophosphate phosphoribosyltransferase (R00966), EC 2.4.2.9
   Uracil + PRPP -> PPi + H+ + UMP  (cytosol)
   Genes: SGO_1107 or SGO_1633

22. deoxyuridine:orthophosphate 2-deoxy-D-ribosyltransferase (R02484), EC 2.4.2.1, 2.4.2.2
   Phosphate + Deoxyuridine <-> Uracil + deoxyribose-1-phosphate  (cytosol)
   Genes: SGO_0347 or SGO_1260 or SGO_1263 or SGO_1079

23. Thymidine:orthophosphate deoxyribosyltransferase (R01570), EC 2.4.2.2
   Phosphate + Thymidine <-> Thymine + deoxyribose-1-phosphate  (cytosol)
   Genes: SGO_1079

24. Cytidine:orthophosphate alpha-D-ribosyltransferase (R02296), EC 2.4.2.2
   Phosphate + Cytidine <-> Cytosine + Ribose 1-phosphate  (cytosol)
   Genes: SGO_1079

25. dCTP:uridine 5'-phosphotransferase (R02327), EC 2.7.1.48
   Uridine + dCTP -> H+ + UMP + dCDP  (cytosol)
   Genes: SGO_0951

26. dUTP:uridine 5'-phosphotransferase (R02332), EC 2.7.1.48
   Uridine + dUTP -> H+ + UMP + dUDP  (cytosol)
   Genes: SGO_0951

27. (S)-Dihydroorotate:oxygen oxidoreductase (R01867), EC 1.3.98.1
   Fumarate + S-Dihydroorotate -> Succinate + Orotate  (cytosol)
   Genes: SGO_0277

28. ATP:thymidine 5'-phosphotransferase (R01567), EC 2.7.1.21
   ATP + Thymidine -> ADP + H+ + dTMP  (cytosol)
   Genes: SGO_1155

29. ATP:dTMP phosphotransferase (R02094), EC 2.7.4.9
   ATP + H+ + dTMP -> ADP + dTDP  (cytosol)
   Genes: SGO_1539

30. dCMP aminohydrolase (R01663), EC 3.5.4.12
   H2O + H+ + dCMP -> Ammonium + dUMP  (cytosol)
   Genes: SGO_0981

31. 5,10-Methylenetetrahydrofolate:dUMP C-methyltransferase (R02101), EC 2.1.1.45
   5-10-Methylenetetrahydrofolate + dUMP -> dTMP + Dihydrofolate  (cytosol)
   Genes: SGO_1143

32. ATP:CMP phosphotransferase (R01665), EC 2.7.4.25
   ATP + H+ + dCMP -> ADP + dCDP  (cytosol)
   Genes: SGO_1031

33. dUTP nucleotidohydrolase (R02100), EC 3.6.1.23
   H2O + dUTP -> PPi + 2 H+ + dUMP  (cytosol)
   Genes: SGO_0169

34. Deoxycytidine aminohydrolase (R02485), EC 3.5.4.5
   H2O + H+ + Deoxycytidine -> Ammonium + Deoxyuridine  (cytosol)
   Genes: SGO_1081

35. ATP:deoxyuridine 5'-phosphotransferase (R02099), EC 2.7.1.21
   ATP + Deoxyuridine -> ADP + H+ + dUMP  (cytosol)
   Genes: SGO_1155

36. Cytidine-5'-monophosphate phosphohydrolase (R00511), EC 3.1.3.5
   H2O + CMP -> Phosphate + Cytidine  (cytosol)
   Genes: SGO_0096 or SGO_1247

37. ATP:cytidine 5'-phosphotransferase (R00513), EC 2.7.1.48
   ATP + Cytidine -> ADP + CMP + H+  (cytosol)
   Genes: SGO_0951

38. UTP:cytidine 5'-phosphotransferase (R00516), EC 2.7.1.48
   UTP + Cytidine -> UDP + CMP + H+  (cytosol)
   Genes: SGO_0951

39. GTP:cytidine 5'-phosphotransferase (R00517), EC 2.7.1.48
   GTP + Cytidine -> GDP + CMP + H+  (cytosol)
   Genes: SGO_0951

40. dATP:cytidine 5'-phosphotransferase (R01548), EC 2.7.1.48
   dATP + Cytidine -> CMP + H+ + dADP  (cytosol)
   Genes: SGO_0951

41. Cytidine aminohydrolase (R01878), EC 3.5.4.5
   H2O + H+ + Cytidine -> Ammonium + Uridine  (cytosol)
   Genes: SGO_1081

42. dGTP:cytidine 5'-phosphotransferase (R02091), EC 2.7.1.48
   dGTP + Cytidine -> CMP + H+ + dGDP  (cytosol)
   Genes: SGO_0951

43. dTTP:cytidine 5'-phosphotransferase (R02096), EC 2.7.1.48
   TTP + Cytidine -> CMP + H+ + dTDP  (cytosol)
   Genes: SGO_0951

44. dCTP:cytidine 5'-phosphotransferase (R02371), EC 2.7.1.48
   dCTP + Cytidine -> CMP + H+ + dCDP  (cytosol)
   Genes: SGO_0951

45. dUTP:cytidine 5'-phosphotransferase (R02372), EC 2.7.1.48
   dUTP + Cytidine -> CMP + H+ + dUDP  (cytosol)
   Genes: SGO_0951

Genes: SGO_1452, SGO_1031, SGO_0951, SGO_1748, SGO_1103, SGO_1104, SGO_1254, SGO_1107, SGO_1633, SGO_1109, SGO_1155, SGO_0981, SGO_1255, SGO_1256, SGO_1253, SGO_1081, SGO_1248, SGO_1539, SGO_0169, SGO_1143, SGO_1079, SGO_0347, SGO_1260, SGO_1263, SGO_0581, SGO_1558, SGO_1559, SGO_0277, SGO_0096, SGO_1247